One subsystem of Path2Models BMID000000141602, a genome-scale metabolic model of Chloroflexus aggregans (strain MD-66 / DSM 9485): 2 reactions and 3 genes.
The model assigns no subsystems; reactions are grouped by the KEGG pathway of their KEGG reaction, so a group may be only a fragment of its pathway. Arrows are two-way because the pipeline did not curate directions.

- CoA + 3-oxo-3-phenylpropionyl-CoA ⇌ acetyl-CoA(4-) + benzoyl-CoA in the intracellular. R05506 (EC 2.3.1.-, 2.3.1.16), encoded by Cagg_0348. KEGG R05506.
- H(+) + NADH(2-) + ethylbenzene + dioxygen ⇌ cis-1,2-dihydro-3-ethylcatechol + NAD(+) in the intracellular. R05440 (EC 1.14.12.-), encoded by Cagg_0955 or Cagg_2821. KEGG R05440.

Subsystem: Ethylbenzene degradation